One subsystem of 3C02 (sirno/niche_expansion_data), a genome-scale metabolic model of an organism or community that the file does not name: 12 reactions and 15 genes.
The model file names no subsystems; reactions are grouped by the subsystem or pathway that their identifiers have in BiGG, VMH, KEGG or MetaCyc, so a group may be only a fragment of its pathway.

1. 2-dehydro-3-deoxy-phosphogluconate aldolase, EC 4.1.2.55
   2-Dehydro-3-deoxy-D-gluconate 6-phosphate => Glyceraldehyde 3-phosphate + Pyruvate  (cytosol)
   Genes: SEED_fig_666_1483_peg_4036 or SEED_fig_666_1483_peg_4520 or SEED_fig_666_1483_peg_4571

2. Transaldolase, EC 2.2.1.2
   Glyceraldehyde 3-phosphate + Sedoheptulose 7-phosphate <=> D-Erythrose 4-phosphate + D-Fructose 6-phosphate  (cytosol)
   Genes: SEED_fig_666_1483_peg_1101

3. Sedoheptulose 1,7-bisphosphate D-glyceraldehyde-3-phosphate-lyase, EC 4.1.2.13
   Sedoheptulose 1,7-bisphosphate <=> Dihydroxyacetone phosphate + D-Erythrose 4-phosphate  (cytosol)
   Genes: SEED_fig_666_1483_peg_2394 or SEED_fig_666_1483_peg_3090

4. Transketolase, EC 2.2.1.1
   D-Erythrose 4-phosphate + D-Xylulose 5-phosphate <=> D-Fructose 6-phosphate + Glyceraldehyde 3-phosphate  (cytosol)
   Genes: SEED_fig_666_1483_peg_1102 or SEED_fig_666_1483_peg_3093

5. Transketolase, EC 2.2.1.1
   Alpha-D-Ribose 5-phosphate + D-Xylulose 5-phosphate <=> Glyceraldehyde 3-phosphate + Sedoheptulose 7-phosphate  (cytosol)
   Genes: SEED_fig_666_1483_peg_1102 or SEED_fig_666_1483_peg_3093

6. Phosphofructokinase (s7p), EC 2.7.1.11
   ATP + Sedoheptulose 7-phosphate => ADP + H+ + Sedoheptulose 1,7-bisphosphate  (cytosol)
   Genes: SEED_fig_666_1483_peg_737

7. Sedoheptulose-bisphosphatase, EC 3.1.3.37
   H2O + Sedoheptulose 1,7-bisphosphate => Phosphate + Sedoheptulose 7-phosphate  (cytosol)

8. Glucose 6-phosphate dehydrogenase, EC 1.1.1.49
   D-Glucose 6-phosphate + NADP+ <=> 6-phospho-D-glucono-1,5-lactone + H+ + NADPH  (cytosol)

9. 6-phosphogluconolactonase, EC 3.1.1.31
   6-phospho-D-glucono-1,5-lactone + H2O => 6-Phospho-D-gluconate + H+  (cytosol)
   Genes: SEED_fig_666_1483_peg_2534 or SEED_fig_666_1483_peg_3956

10. Phosphogluconate dehydrogenase, EC 1.1.1.44
   6-Phospho-D-gluconate + NADP+ => CO2 + NADPH + D-Ribulose 5-phosphate  (cytosol)
   Genes: SEED_fig_666_1483_peg_3955 or SEED_fig_666_1483_peg_559

11. Ribulose 5-phosphate 3-epimerase, EC 5.1.3.1
   D-Ribulose 5-phosphate <=> D-Xylulose 5-phosphate  (cytosol)
   Genes: SEED_fig_666_1483_peg_782

12. Ribose-5-phosphate isomerase, EC 5.3.1.6
   Alpha-D-Ribose 5-phosphate <=> D-Ribulose 5-phosphate  (cytosol)
   Genes: SEED_fig_666_1483_peg_3084

Genes: SEED_fig_666_1483_peg_4036, SEED_fig_666_1483_peg_4520, SEED_fig_666_1483_peg_4571, SEED_fig_666_1483_peg_2394, SEED_fig_666_1483_peg_3090, SEED_fig_666_1483_peg_3955, SEED_fig_666_1483_peg_559, SEED_fig_666_1483_peg_737, SEED_fig_666_1483_peg_2534, SEED_fig_666_1483_peg_3956, SEED_fig_666_1483_peg_782, SEED_fig_666_1483_peg_3084, SEED_fig_666_1483_peg_1101, SEED_fig_666_1483_peg_1102, SEED_fig_666_1483_peg_3093

Subsystem: Pentose phosphate pathway